One subsystem of 1929999.0 (lanl/friendlyNets), a genome-scale metabolic model of Bacteroides sp. Phil13: 9 reactions and 5 genes.
The model file names no subsystems; reactions are grouped by the subsystem or pathway that their identifiers have in BiGG, VMH, KEGG or MetaCyc, so a group may be only a fragment of its pathway.

- D-Ribulose5-phosphate => Formate + 3-4-dihydroxy-2-butanone4-phosphate + H+ in the cytosol. D-ribulose 5-phosphate formate-lyase (L-3,4-dihydroxybutan-2-one 4-phosphate-forming) (EC 4.1.99.12), encoded by WP_005778652.1.
- 4--1-D-Ribitylamino-5-aminouracil + 3-4-dihydroxy-2-butanone4-phosphate => 6-7-Dimethyl-8--1-D-ribityllumazine + 2 H2O + Phosphate + H+ in the cytosol. 5-amino-6-(D-ribitylamino)uracil butanedionetransferase (EC 2.5.1.78), encoded by WP_005775686.1.
- H+ + 2 6-7-Dimethyl-8--1-D-ribityllumazine => Riboflavin + 4--1-D-Ribitylamino-5-aminouracil in the cytosol. 6,7-Dimethyl-8-(1-D-ribityl)lumazine:6,7-dimethyl-8-(1-D-ribityl)lumazine 2,3-butanediyltransferase (EC 2.5.1.9), encoded by WP_005820684.1.
- Riboflavin + ATP => FMN + ADP + H+ in the cytosol. ATP:riboflavin 5'-phosphotransferase (EC 2.7.1.26), encoded by WP_005781995.1.
- ATP + FMN => PPi + FAD in the cytosol. ATP:FMN adenylyltransferase (EC 2.7.7.2), encoded by WP_005781995.1.
- 3 H2O + GTP => 2,5-Diamino-6-(5'-phosphoribosylamino)-4-pyrimidineone + PPi + Formate + 3 H+ in the cytosol. GTP 7,8-8,9-dihydrolase (diphosphate-forming) (EC 3.5.4.25), encoded by WP_005778652.1.
- H2O + H+ + 2,5-Diamino-6-(5'-phosphoribosylamino)-4-pyrimidineone => 5-Amino-6--5-phosphoribosylaminouracil + NH3 in the cytosol. 2,5-Diamino-6-hydroxy-4-(5-phosphoribosylamino)-pyrimidine 2-aminohydrolase (EC 3.5.4.26), encoded by WP_181996442.1.
- 5-Amino-6--5-phosphoribitylaminouracil + NADP <=> NADPH + H+ + 5-Amino-6--5-phosphoribosylaminouracil in the cytosol. 5-amino-6-(5-phosphoribitylamino)uracil:NADP+ 1'-oxidoreductase (EC 1.1.1.193), encoded by WP_181996442.1.
- 2,5-diamino-6-ribitylamino-4(3H)-pyrimidinone 5'-phosphate + H2O + H+ => NH3 + 5-Amino-6--5-phosphoribitylaminouracil in the cytosol. 2,5-diamino-6-ribitylamino-4(3H)-pyrimidinone 5'-phosphate deaminase (EC 3.5.4.-), encoded by WP_181996442.1.

Subsystem: Riboflavin metabolism